One subsystem of FNEF8-bin_29_2 (celawson87/reverseEcology), a genome-scale metabolic model of an organism or community that the file does not name: 18 reactions and 5 genes.
The model file names no subsystems; reactions are grouped by the subsystem or pathway that their identifiers have in BiGG, VMH, KEGG or MetaCyc, so a group may be only a fragment of its pathway.

1. (S)-3-Hydroxyhexadecanoyl-CoA:NAD+ oxidoreductase, EC 1.1.1.211, 1.1.1.35
   NAD + (S)-3-Hydroxyhexadecanoyl-CoA ⇌ NADH + H+ + 3-Oxopalmitoyl-CoA  (cytosol)
   Genes: FNEF8-bin_29_2_CDS_4257 or FNEF8-bin_29_2_CDS_4257

2. myristoyl-CoA:acetylCoA C-myristoyltransferase, EC 2.3.1.155, 2.3.1.16
   Acetyl-CoA + Myristoyl-CoA ⇌ CoA + 3-Oxopalmitoyl-CoA  (cytosol)
   Genes: FNEF8-bin_29_2_CDS_3167 or FNEF8-bin_29_2_CDS_4256

3. Hexanoyl-CoA:acetyl-CoA C-acyltransferase, EC 2.3.1.16
   Acetyl-CoA + Hexanoyl-CoA ⇌ CoA + 3-Oxooctanoyl-CoA  (cytosol)
   Genes: FNEF8-bin_29_2_CDS_3167 or FNEF8-bin_29_2_CDS_4256

4. (S)-Hydroxyoctanoyl-CoA:NAD+ oxidoreductase, EC 1.1.1.211, 1.1.1.35
   NAD + (S)-Hydroxyoctanoyl-CoA ⇌ NADH + H+ + 3-Oxooctanoyl-CoA  (cytosol)
   Genes: FNEF8-bin_29_2_CDS_4257 or FNEF8-bin_29_2_CDS_4257

5. (S)-Hydroxydecanoyl-CoA hydro-lyase, EC 4.2.1.17, 4.2.1.74
   (S)-Hydroxydecanoyl-CoA ⇌ H2O + (2E)-Decenoyl-CoA  (cytosol)
   Genes: FNEF8-bin_29_2_CDS_4257 or FNEF8-bin_29_2_CDS_4507 or FNEF8-bin_29_2_CDS_4080

6. (S)-3-Hydroxydodecanoyl-CoA hydro-lyase, EC 4.2.1.17, 4.2.1.74
   (S)-3-Hydroxydodecanoyl-CoA ⇌ H2O + (2E)-Dodecenoyl-CoA  (cytosol)
   Genes: FNEF8-bin_29_2_CDS_4257 or FNEF8-bin_29_2_CDS_4507 or FNEF8-bin_29_2_CDS_4080

7. (S)-3-Hydroxytetradecanoyl-CoA:NAD+ oxidoreductase, EC 1.1.1.211, 1.1.1.35
   NAD + (S)-3-Hydroxytetradecanoyl-CoA ⇌ NADH + H+ + 3-Oxotetradecanoyl-CoA  (cytosol)
   Genes: FNEF8-bin_29_2_CDS_4257 or FNEF8-bin_29_2_CDS_4257

8. Lauroyl-CoA:acetyl-CoA C-acyltransferase, EC 2.3.1.16
   Acetyl-CoA + Lauroyl-CoA ⇌ CoA + 3-Oxotetradecanoyl-CoA  (cytosol)
   Genes: FNEF8-bin_29_2_CDS_3167 or FNEF8-bin_29_2_CDS_4256

9. (S)-3-Hydroxyhexadecanoyl-CoA hydro-lyase, EC 4.2.1.17, 4.2.1.74
   (S)-3-Hydroxyhexadecanoyl-CoA ⇌ H2O + (2E)-Hexadecenoyl-CoA  (cytosol)
   Genes: FNEF8-bin_29_2_CDS_4080 or FNEF8-bin_29_2_CDS_4507 or FNEF8-bin_29_2_CDS_4257

10. (S)-Hydroxydecanoyl-CoA:NAD+ oxidoreductase, EC 1.1.1.211, 1.1.1.35
   NAD + (S)-Hydroxydecanoyl-CoA ⇌ NADH + H+ + 3-Oxodecanoyl-CoA  (cytosol)
   Genes: FNEF8-bin_29_2_CDS_4257 or FNEF8-bin_29_2_CDS_4257

11. Octanoyl-CoA:acetyl-CoA C-acyltransferase, EC 2.3.1.16
   Acetyl-CoA + Octanoyl-CoA ⇌ CoA + 3-Oxodecanoyl-CoA  (cytosol)
   Genes: FNEF8-bin_29_2_CDS_3167 or FNEF8-bin_29_2_CDS_4256

12. (S)-Hydroxyoctanoyl-CoA hydro-lyase, EC 4.2.1.17, 4.2.1.74
   (S)-Hydroxyoctanoyl-CoA ⇌ H2O + (2E)-Octenoyl-CoA  (cytosol)
   Genes: FNEF8-bin_29_2_CDS_4080 or FNEF8-bin_29_2_CDS_4257 or FNEF8-bin_29_2_CDS_4507

13. Decanoyl-CoA:acetyl-CoA C-acyltransferase, EC 2.3.1.16
   Acetyl-CoA + Decanoyl-CoA ⇌ CoA + 3-Oxododecanoyl-CoA  (cytosol)
   Genes: FNEF8-bin_29_2_CDS_4256 or FNEF8-bin_29_2_CDS_3167

14. (S)-3-Hydroxydodecanoyl-CoA:NAD+ oxidoreductase, EC 1.1.1.211, 1.1.1.35
   NAD + (S)-3-Hydroxydodecanoyl-CoA ⇌ NADH + H+ + 3-Oxododecanoyl-CoA  (cytosol)
   Genes: FNEF8-bin_29_2_CDS_4257 or FNEF8-bin_29_2_CDS_4257

15. (3S)-3-Hydroxyacyl-CoA:NAD+ oxidoreductase, EC 1.1.1.-, 1.1.1.211, 1.1.1.35
   NAD + (S)-3-Hydroxyacyl-CoA ⇌ NADH + H+ + 3-Oxoacyl-CoA  (cytosol)
   Genes: FNEF8-bin_29_2_CDS_4257

16. (S)-Hydroxyhexanoyl-CoA:NAD+ oxidoreductase, EC 1.1.1.211, 1.1.1.35
   NAD + (S)-Hydroxyhexanoyl-CoA ⇌ NADH + H+ + 3-Oxohexanoyl-CoA  (cytosol)
   Genes: FNEF8-bin_29_2_CDS_4257 or FNEF8-bin_29_2_CDS_4257

17. butanoyl CoA acetyl CoA C butanoyltransferase, EC 2.3.1.16, 2.3.1.9
   Acetyl-CoA + Butyryl-CoA ⇌ CoA + 3-Oxohexanoyl-CoA  (cytosol)
   Genes: (FNEF8-bin_29_2_CDS_3167 or FNEF8-bin_29_2_CDS_4256) or FNEF8-bin_29_2_CDS_3167

18. (S)-3-Hydroxytetradecanoyl-CoA hydro-lyase, EC 4.2.1.17, 4.2.1.74
   (S)-3-Hydroxytetradecanoyl-CoA ⇌ H2O + (2E)-Tetradecenoyl-CoA  (cytosol)
   Genes: FNEF8-bin_29_2_CDS_4080 or FNEF8-bin_29_2_CDS_4507 or FNEF8-bin_29_2_CDS_4257

Genes: FNEF8-bin_29_2_CDS_4257, FNEF8-bin_29_2_CDS_3167, FNEF8-bin_29_2_CDS_4256, FNEF8-bin_29_2_CDS_4507, FNEF8-bin_29_2_CDS_4080

Subsystem: Fatty acid elongation